One subsystem of jmc_EC_iJO_KO (jeremymchacon/comets_protocols), a genome-scale metabolic model of an organism or community that the file does not name: 25 reactions.
The model file names no subsystems; reactions are grouped by the subsystem or pathway that their identifiers have in BiGG, VMH, KEGG or MetaCyc, so a group may be only a fragment of its pathway.

reaction | equation | compartment | EC | gene rule | PMID
Phosphoribosylaminoimidazolesuccinocarboxamide synthase | 5-amino-1-(5-phospho-D-ribosyl)imidazole-4-carboxylate + asp-L + ATP C10H12N5O13P3 -> (S)-2-[5-Amino-1-(5-phospho-D-ribosyl)imidazole-4-carboxamido]succinate + ADP C10H12N5O10P2 + H+ + Phosphate | cytosol | 6.3.2.6 | - | -
Adenylosuccinate lyase | (S)-2-[5-Amino-1-(5-phospho-D-ribosyl)imidazole-4-carboxamido]succinate <-> Fumarate + 5-Amino-1-(5-Phospho-D-ribosyl)imidazole-4-carboxamide | cytosol | 4.3.2.2 | - | -
Phosphoribosylaminoimidazolecarboxamide formyltransferase | 5-Amino-1-(5-Phospho-D-ribosyl)imidazole-4-carboxamide + 10-Formyltetrahydrofolate <-> 5-Formamido-1-(5-phospho-D-ribosyl)imidazole-4-carboxamide + 5,6,7,8-Tetrahydrofolate | cytosol | 2.1.2.3 | - | -
IMP cyclohydrolase | H2O + IMP C10H11N4O8P <-> 5-Formamido-1-(5-phospho-D-ribosyl)imidazole-4-carboxamide | cytosol | 2.1.2.3, 3.5.4.10 | - | -
Phosphoribosylglycinamide formyltransferase | N1-(5-Phospho-D-ribosyl)glycinamide + 10-Formyltetrahydrofolate <-> N2-Formyl-N1-(5-phospho-D-ribosyl)glycinamide + H+ + 5,6,7,8-Tetrahydrofolate | cytosol | 2.1.2.2 | - | -
Phosphoribosylformylglycinamidine synthase | ATP C10H12N5O13P3 + N2-Formyl-N1-(5-phospho-D-ribosyl)glycinamide + gln-L + H2O -> ADP C10H12N5O10P2 + 2-(Formamido)-N1-(5-phospho-D-ribosyl)acetamidine + glu-L + H+ + Phosphate | cytosol | 6.3.5.3 | - | -
Phosphoribosylaminoimidazole synthase | 2-(Formamido)-N1-(5-phospho-D-ribosyl)acetamidine + ATP C10H12N5O13P3 -> ADP C10H12N5O10P2 + 5-amino-1-(5-phospho-D-ribosyl)imidazole + 2 H+ + Phosphate | cytosol | 6.3.3.1 | - | -
Phosphoribosylaminoimidazole carboxylase | Bicarbonate + 5-amino-1-(5-phospho-D-ribosyl)imidazole + ATP C10H12N5O13P3 -> 5-phosphoribosyl-5-carboxyaminoimidazole + ADP C10H12N5O10P2 + H+ + Phosphate | cytosol | 6.3.4.18 | - | -
Phosphoribosylaminoimidazole carboxylase (mutase rxn) | 5-amino-1-(5-phospho-D-ribosyl)imidazole-4-carboxylate <-> 5-phosphoribosyl-5-carboxyaminoimidazole | cytosol | 5.4.99.18 | - | -
Adenylsuccinate lyase | N6-(1,2-Dicarboxyethyl)-AMP <-> AMP C10H12N5O7P + Fumarate | cytosol | 4.3.2.2 | - | -
Fumarate dependent DHORD | (S)-Dihydroorotate + Fumarate -> Orotate C5H3N2O4 + Succinate | cytosol | 1.3.98.1 | - | -
Orotate phosphoribosyltransferase | Orotidine 5'-phosphate + Diphosphate <-> Orotate C5H3N2O4 + 5-Phospho-alpha-D-ribose 1-diphosphate | cytosol | 2.4.2.10 | - | -
Glutamine phosphoribosyldiphosphate amidotransferase | gln-L + H2O + 5-Phospho-alpha-D-ribose 1-diphosphate -> glu-L + Diphosphate + 5-Phospho-beta-D-ribosylamine | cytosol | 2.4.2.14 | - | -
Phosphoribosylglycinamide synthase | 5-Phospho-beta-D-ribosylamine + ATP C10H12N5O13P3 + Glycine <-> ADP C10H12N5O10P2 + N1-(5-Phospho-D-ribosyl)glycinamide + H+ + Phosphate | cytosol | 6.3.4.13 | - | -
GAR transformylase-T | ATP C10H12N5O13P3 + Formate + N1-(5-Phospho-D-ribosyl)glycinamide -> ADP C10H12N5O10P2 + N2-Formyl-N1-(5-phospho-D-ribosyl)glycinamide + H+ + Phosphate | cytosol | 2.1.2, 2.1.2.- | - | -
CTP synthase (glutamine) | ATP C10H12N5O13P3 + gln-L + H2O + UTP C9H11N2O15P3 -> ADP C10H12N5O10P2 + CTP C9H12N3O14P3 + glu-L + 2 H+ + Phosphate | cytosol | 6.3.4.2 | - | -
Aspartate carbamoyltransferase | asp-L + Carbamoyl phosphate -> N-Carbamoyl-L-aspartate + H+ + Phosphate | cytosol | 2.1.3.2 | - | -
Dihydroorotase | (S)-Dihydroorotate + H2O <-> N-Carbamoyl-L-aspartate + H+ | cytosol | 3.5.2.3 | - | -
Orotidine-5'-phosphate decarboxylase | Orotidine 5'-phosphate + H+ -> CO2 + UMP C9H11N2O9P | cytosol | 4.1.1.23 | - | -
Dihydoorotic acid dehydrogenase (quinone8) | (S)-Dihydroorotate + Ubiquinone-8 -> Orotate C5H3N2O4 + Ubiquinol-8 | cytosol | - | - | -
Dihydroorotic acid (menaquinone-8) | (S)-Dihydroorotate + Menaquinone 8 -> Menaquinol 8 + Orotate C5H3N2O4 | cytosol | - | - | -
GMP synthase | Xanthosine 5'-phosphate + ATP C10H12N5O13P3 + gln-L + H2O -> AMP C10H12N5O7P + glu-L + GMP C10H12N5O8P + 2 H+ + Diphosphate | cytosol | 6.3.5.2 | - | -
GMP reductase | GMP C10H12N5O8P + 2 H+ + Nicotinamide adenine dinucleotide phosphate - reduced -> IMP C10H11N4O8P + Nicotinamide adenine dinucleotide phosphate + Ammonium | cytosol | 1.7.1.7 | - | -
Adenylosuccinate synthase | asp-L + GTP C10H12N5O14P3 + IMP C10H11N4O8P -> N6-(1,2-Dicarboxyethyl)-AMP + GDP C10H12N5O11P2 + 2 H+ + Phosphate | cytosol | 6.3.4.4 | - | -
IMP dehydrogenase | H2O + IMP C10H11N4O8P + Nicotinamide adenine dinucleotide -> H+ + Nicotinamide adenine dinucleotide - reduced + Xanthosine 5'-phosphate | cytosol | 1.1.1.205 | - | -

Subsystem: Purine and Pyrimidine Biosynthesis